One subsystem of EMBL GEMs Slackia exigua ATCC 700122, a genome-scale metabolic model of Slackia exigua ATCC 700122: 51 reactions and 44 genes.
The model file names no subsystems; reactions are grouped by the subsystem or pathway that their identifiers have in BiGG, VMH, KEGG or MetaCyc, so a group may be only a fragment of its pathway.

reaction | equation | compartment | EC | gene rule | PMID
4 aminobenzoate extracellular to cytosol | 4-Aminobenzoate [extracellular space] <=> 4-Aminobenzoate [cytosol] | several | - | - | -
AMP transport inout via proton symport | AMP [extracellular space] + H+ [extracellular space] <=> AMP [cytosol] + H+ [cytosol] | several | - | - | -
Beta Alanine transport in via proton symport | Beta-Alanine [extracellular space] + H+ [extracellular space] => Beta-Alanine [cytosol] + H+ [cytosol] | several | - | - | -
Calcium transport inout via proton antiporter | Calcium [cytosol] + H+ [extracellular space] <=> H+ [cytosol] + Calcium [extracellular space] | several | - | - | -
Cadmium transport out via ABC system | ATP [cytosol] + Cadmium [cytosol] + H2O [cytosol] => ADP [cytosol] + H+ [cytosol] + Phosphate [cytosol] + Cadmium [extracellular space] | several | 3.6.3.46 | DYE55_RS01930 [WP_006361692_1] or DYE55_RS06565 [WP_006363289_1] | -
Chloride transport via proton antiport (2:1) (periplasm) | H+ [cytosol] + 2 Chloride [extracellular space] <=> 2 Chloride [cytosol] + H+ [extracellular space] | several | - | - | -
CMP transport inout via proton symport | CMP [extracellular space] + H+ [extracellular space] <=> CMP [cytosol] + H+ [cytosol] | several | - | - | -
Cobalt transport via ABC system | ATP [cytosol] + H2O [cytosol] + Co2+ [extracellular space] => ADP [cytosol] + Co2+ [cytosol] + H+ [cytosol] + Phosphate [cytosol] | several | - | (DYE55_RS03505 [WP_006362055_1] and DYE55_RS03510 [WP_006362056_1]) or (WP_006362384.1 and DYE55_RS04950 [WP_006362388_1]) | -
COAt | Coenzyme A [extracellular space] <=> Coenzyme A [cytosol] | several | - | - | -
Cytosine transport in via proton symport | Cytosine [extracellular space] + H+ [extracellular space] => Cytosine [cytosol] + H+ [cytosol] | several | - | cytX [WP_040619075_1] | -
Crotonobetaine transport in via ABC system | ATP [cytosol] + H2O [cytosol] + Crotonobetaine [extracellular space] => ADP [cytosol] + Crotonobetaine [cytosol] + H+ [cytosol] + Phosphate [cytosol] | several | - | - | -
Cys Gly transport in via symport | Cys-Gly [extracellular space] + H+ [extracellular space] => Cys-Gly [cytosol] + H+ [cytosol] | several | - | - | -
D-alanine transport via proton symport | D-Alanine [extracellular space] + H+ [extracellular space] <=> D-Alanine [cytosol] + H+ [cytosol] | several | - | DYE55_RS03010 [WP_006361930_1] or DYE55_RS03490 [WP_006362052_1] or DYE55_RS03840 [WP_006362133_1] | -
D-serine transport via proton symport | H+ [extracellular space] + D-Serine [extracellular space] <=> H+ [cytosol] + D-Serine [cytosol] | several | - | DYE55_RS03490 [WP_006362052_1] | -
Iron (II) transport via ABC system | ATP [cytosol] + H2O [cytosol] + Fe2+ [extracellular space] => ADP [cytosol] + Fe2+ [cytosol] + H+ [cytosol] + Phosphate [cytosol] | several | - | feoB [WP_040618998_1] or (DYE55_RS03910 [WP_006362151_1] and feoB [WP_040618998_1]) or (DYE55_RS05855 [WP_006362587_1] and DYE55_RS05860 [WP_006362588_1]) | -
Iron (III) transport via ABC system | ATP [cytosol] + H2O [cytosol] + Fe3+ [extracellular space] => ADP [cytosol] + Fe3+ [cytosol] + H+ [cytosol] + Phosphate [cytosol] | several | 3.6.3.30 | (DYE55_RS05855 [WP_006362587_1] and DYE55_RS05860 [WP_006362588_1]) or (DYE55_RS05575 [WP_006362526_1] and DYE55_RS08385 [WP_006362824_1] and WP_006363147.1) or (DYE55_RS08820 [WP_006362713_1] and DYE55_RS08815 [WP_006362714_1] and WP_006362892.1) or (DYE55_RS08385 [WP_006362824_1] and WP_006362825.1 and WP_006363147.1) | -
Iron  III  dicitrate transport via ABC system | ATP [cytosol] + H2O [cytosol] + 2 Citrate [extracellular space] + Fe3+ [extracellular space] => ADP [cytosol] + 2 Citrate [cytosol] + Fe3+ [cytosol] + H+ [cytosol] + Phosphate [cytosol] | several | - | DYE55_RS08825 [WP_006362712_1] and DYE55_RS08820 [WP_006362713_1] and DYE55_RS08815 [WP_006362714_1] | -
Folate transport via proton simport | H+ [extracellular space] + Folate [extracellular space] <=> H+ [cytosol] + Folate [cytosol] | several | - | - | -
Formate transport in via proton symport | Formate [extracellular space] + H+ [extracellular space] => Formate [cytosol] + H+ [cytosol] | several | - | DYE55_RS04400 [WP_006362265_1] | -
D galactose transport in via proton symport | D-Galactose [extracellular space] + H+ [extracellular space] => D-Galactose [cytosol] + H+ [cytosol] | several | - | DYE55_RS07100 [WP_006363159_1] | -
D-gluconate transport via proton symport, reversible | D-Gluconate [extracellular space] + H+ [extracellular space] <=> D-Gluconate [cytosol] + H+ [cytosol] | several | - | DYE55_RS08740 [WP_006362734_1] | -
L-glutamate transport via ABC system | ATP [cytosol] + H2O [cytosol] + L-Glutamate [extracellular space] => ADP [cytosol] + L-Glutamate [cytosol] + H+ [cytosol] + Phosphate [cytosol] | several | 3.6.3.21 | DYE55_RS03590 [WP_006362072_1] and DYE55_RS03595 [WP_006362073_1] | -
L glutamate transport via proton symport  reversible | L-Glutamate [extracellular space] + H+ [extracellular space] <=> L-Glutamate [cytosol] + H+ [cytosol] | several | - | WP_040619138.1 | -
Na+/glutamate symport | L-Glutamate [extracellular space] + Sodium [extracellular space] => L-Glutamate [cytosol] + Sodium [cytosol] | several | - | WP_040619138.1 | -
Glycine betaine transport via proton symport, reversible | Glycine betaine [extracellular space] + H+ [extracellular space] <=> Glycine betaine [cytosol] + H+ [cytosol] | several | - | - | -
Ydroxyphenylacetate transport in via proton symporter | H+ [extracellular space] + 4-Hydroxyphenylacetate [extracellular space] <=> H+ [cytosol] + 4-Hydroxyphenylacetate [cytosol] | several | - | - | -
Indoleacetaldehyde transport  extracellular | Indole 3 acetaldehyde [cytosol] <=> Indole 3 acetaldehyde [extracellular space] | several | - | - | -
Inositol transport in via ABC transport | ATP [cytosol] + H2O [cytosol] + Myo-Inositol [extracellular space] => ADP [cytosol] + H+ [cytosol] + Myo-Inositol [cytosol] + Phosphate [cytosol] | several | - | - | -
Inositol transport in via proton symport | H+ [extracellular space] + Myo-Inositol [extracellular space] <=> H+ [cytosol] + Myo-Inositol [cytosol] | several | - | DYE55_RS07100 [WP_006363159_1] | -
Malate HNa lactate antiporter | L-Lactate [cytosol] + Sodium [cytosol] + 2 H+ [extracellular space] + L-Malate [extracellular space] => 2 H+ [cytosol] + L-Malate [cytosol] + L-Lactate [extracellular space] + Sodium [extracellular space] | several | - | WP_006362293.1 | -
L-methionine transport via ABC system | ATP [cytosol] + H2O [cytosol] + L-Methionine [extracellular space] => ADP [cytosol] + H+ [cytosol] + L-Methionine [cytosol] + Phosphate [cytosol] | several | - | - | -
Magnesium transport via ABC system | ATP [cytosol] + H2O [cytosol] + Magnesium [extracellular space] => ADP [cytosol] + H+ [cytosol] + Magnesium [cytosol] + Phosphate [cytosol] | several | 3.6.3.2 | DYE55_RS00615 [WP_040618731_1] | -
Magnesium transport in/out via permease (no H+) | Magnesium [extracellular space] => Magnesium [cytosol] | several | - | DYE55_RS05350 [WP_009079326_1] | -
Manganese transport in via proton symport | H+ [extracellular space] + Mn2+ [extracellular space] => H+ [cytosol] + Mn2+ [cytosol] | several | - | DYE55_RS05355 [WP_006362477_1] | -
Molybdate transport via ABC system | ATP [cytosol] + H2O [cytosol] + Molybdate [extracellular space] => ADP [cytosol] + H+ [cytosol] + Molybdate [cytosol] + Phosphate [cytosol] | several | 3.6.3.29 | (DYE55_RS04275 [WP_006362236_1] and WP_006362237.1 and modA [WP_009077168_1]) or (DYE55_RS08450 [WP_006362810_1] and DYE55_RS08445 [WP_006362811_1] and modA [WP_050759698_1]) or (DYE55_RS04275 [WP_006362236_1] and WP_006362237.1 and modA [WP_009077168_1] and WP_040618770.1) | -
Sodium proton antiporter (H:NA is 2) | Sodium [cytosol] + 2 H+ [extracellular space] => 2 H+ [cytosol] + Sodium [extracellular space] | several | - | DYE55_RS01325 [WP_006361550_1] | -
Nitrate transport in via proton symport | H+ [extracellular space] + Nitrate [extracellular space] => H+ [cytosol] + Nitrate [cytosol] | several | - | - | -
Octadecenoate transport via proton symport | H+ [periplasm] + Octadecenoate (n-C18:1) [periplasm] => H+ [cytosol] + Octadecenoate (n-C18:1) [cytosol] | several | - | - | -
PACt2r | H+ [extracellular space] + Phenylacetic acid [extracellular space] <=> H+ [cytosol] + Phenylacetic acid [cytosol] | several | - | - | -
D O Phosphoserine transport inout via proton symport | H+ [extracellular space] + D-O-Phosphoserine [extracellular space] <=> H+ [cytosol] + D-O-Phosphoserine [cytosol] | several | - | - | -
O Phospho L serine transport in via proton symport | H+ [extracellular space] + O-Phospho-L-serine [extracellular space] <=> H+ [cytosol] + O-Phospho-L-serine [cytosol] | several | - | - | -
Riboflavin transport in via proton symport | H+ [extracellular space] + Riboflavin [extracellular space] => H+ [cytosol] + Riboflavin [cytosol] | several | - | - | -
SKMt2 | H+ [extracellular space] + Shikimate [extracellular space] <=> H+ [cytosol] + Shikimate [cytosol] | several | - | WP_006363076.1 | -
Sulfur diffusion | Sulfur [extracellular space] <=> Sulfur [cytosol] | several | - | none (spontaneous) | -
Tartrate/succinate antiporter | Succinate [cytosol] + L-tartrate [extracellular space] <=> L-tartrate [cytosol] + Succinate [extracellular space] | several | - | - | -
Taurine transport via ABC system | ATP [cytosol] + H2O [cytosol] + Taurine [extracellular space] => ADP [cytosol] + H+ [cytosol] + Phosphate [cytosol] + Taurine [cytosol] | several | 3.6.3.36 | DYE55_RS00175 [WP_006361295_1] and DYE55_RS00185 [WP_006361297_1] and DYE55_RS00180 [WP_050759665_1] | -
Thymine transport inout via proton symport | H+ [extracellular space] + Thymine [extracellular space] <=> H+ [cytosol] + Thymine [cytosol] | several | - | - | -
Tetradecanoate transport via proton symport | H+ [periplasm] + Tetradecanoate (n-C14:0) [periplasm] => H+ [cytosol] + Tetradecanoate (n-C14:0) [cytosol] | several | - | - | -
Urate permease | H+ [extracellular space] + Urate [extracellular space] <=> H+ [cytosol] + Urate [cytosol] | several | - | - | -
Copper transport via ABC system | ATP [cytosol] + H2O [cytosol] + Cu2+ [extracellular space] => ADP [cytosol] + Cu2+ [cytosol] + H+ [cytosol] + Phosphate [cytosol] | several | 3.6.3.4 | - | -
Copper export via ATPase | ATP [cytosol] + Cu2+ [cytosol] + H2O [cytosol] => ADP [cytosol] + H+ [cytosol] + Phosphate [cytosol] + Cu2+ [extracellular space] | several | 3.6.3.4 | DYE55_RS01930 [WP_006361692_1] or DYE55_RS04740 [WP_006362338_1] | -

Genes: DYE55_RS01930, DYE55_RS06565, DYE55_RS03505, DYE55_RS03510, WP_006362384.1, DYE55_RS04950, cytX, DYE55_RS04740, DYE55_RS03010, DYE55_RS03490, DYE55_RS03840, feoB, DYE55_RS03910, DYE55_RS05855, DYE55_RS05860, DYE55_RS05575, DYE55_RS08385, WP_006363147.1, DYE55_RS08820, DYE55_RS08815, WP_006362892.1, WP_006362825.1, DYE55_RS08825, DYE55_RS04400, DYE55_RS07100, DYE55_RS08740, DYE55_RS03590, DYE55_RS03595, WP_040619138.1, WP_006362293.1, DYE55_RS00615, DYE55_RS05350, DYE55_RS05355, DYE55_RS04275, WP_006362237.1, modA, DYE55_RS08450, DYE55_RS08445, WP_040618770.1, DYE55_RS01325, WP_006363076.1, DYE55_RS00175, DYE55_RS00185, DYE55_RS00180

Subsystem: Transport